Nucleotide metabolism - Dermacentor albipictus (winter tick)
KEGG pathway dalb01232
Organism: Dermacentor albipictus (winter tick) (Eukaryotes > Animals > other Arthropods > Chelicerates)
The steps and any description are KEGG's general ones. This genome's genes are matched to them by orthology.
Class: Pathway map

Deoxyribonucleotide biosynthesis, ADP/GDP/CDP/UDP => dATP/dGTP/dCTP/dUTP (module M00053, complete in this genome)
(1) ADP => dADP. dADP + Thioredoxin disulfide + H2O <=> Thioredoxin + ADP (R02017, EC 1.17.4.1). Catalysed by ribonucleoside-diphosphate reductase subunit M1: RnrL (135919553); ribonucleoside-diphosphate reductase subunit M2: RnrS (135901425).
(2) dADP <=> dATP. ATP + dADP <=> ADP + dATP (R01137, EC 2.7.4.6). Catalysed by nucleoside-diphosphate kinase: 135898127, nmdyn-D7 (135905128), 135918310, nmdyn-D6 (139060980).
(3) New starting compound: GDP => dGDP. dGDP + Thioredoxin disulfide + H2O <=> GDP + Thioredoxin (R02019, EC 1.17.4.1). Catalysed by ribonucleoside-diphosphate reductase subunit M1: RnrL; ribonucleoside-diphosphate reductase subunit M2: RnrS.
(4) dGDP <=> dGTP. ATP + dGDP <=> ADP + dGTP (R01857, EC 2.7.4.6). Catalysed by nucleoside-diphosphate kinase: 135898127, nmdyn-D7, 135918310, nmdyn-D6.
(5) New starting compound: CDP => dCDP. dCDP + Thioredoxin disulfide + H2O <=> Thioredoxin + CDP (R02024, EC 1.17.4.1). Catalysed by ribonucleoside-diphosphate reductase subunit M1: RnrL; ribonucleoside-diphosphate reductase subunit M2: RnrS.
(6) dCDP <=> dCTP. ATP + dCDP <=> ADP + dCTP (R02326, EC 2.7.4.6). Catalysed by nucleoside-diphosphate kinase: 135898127, nmdyn-D7, 135918310, nmdyn-D6.
(7) New starting compound: UDP <=> dUDP. dUDP + Thioredoxin disulfide + H2O <=> Thioredoxin + UDP (R02018, EC 1.17.4.1). Catalysed by ribonucleoside-diphosphate reductase subunit M1: RnrL; ribonucleoside-diphosphate reductase subunit M2: RnrS.
(8) dUDP <=> dUTP. ATP + dUDP <=> ADP + dUTP (R02331, EC 2.7.4.6). Catalysed by nucleoside-diphosphate kinase: 135898127, nmdyn-D7, 135918310, nmdyn-D6.

Pyrimidine deoxyribonucleotide biosynthesis, UDP => dTTP (module M00938, complete in this genome)
(1) UDP <=> dUDP. Reaction R02018 (RnrL, RnrS), as in step 7 of module M00053.
(2) dUDP <=> dUTP. Reaction R02331 (135898127, nmdyn-D7, 135918310, nmdyn-D6), as in step 8 of module M00053.
(3) dUTP => dUMP. dUTP + H2O <=> dUMP + Diphosphate (R02100, EC 3.6.1.23). Catalysed by dUTP diphosphatase: dUTPase (135899554).
(4) dUMP => dTMP. dUMP + 5,10-Methylenetetrahydrofolate <=> Dihydrofolate + dTMP (R02101, EC 2.1.1.45). Catalysed by thymidylate synthase: Ts (135897061).
(5) dTMP => dTDP. ATP + dTMP <=> ADP + dTDP (R02094, EC 2.7.4.9). Catalysed by dTMP kinase: 135899613.
(6) dTDP <=> dTTP. ATP + dTDP <=> ADP + dTTP (R02093, EC 2.7.4.6). Catalysed by nucleoside-diphosphate kinase: 135898127, nmdyn-D7, 135918310, nmdyn-D6.

Adenine ribonucleotide biosynthesis, IMP => ADP,ATP (module M00049, complete in this genome)
(1) IMP => N6-(1,2-Dicarboxyethyl)-AMP. GTP + IMP + L-Aspartate <=> GDP + Orthophosphate + N6-(1,2-Dicarboxyethyl)-AMP (R01135, EC 6.3.4.4). Catalysed by adenylosuccinate synthase: Adss (139050902).
(2) N6-(1,2-Dicarboxyethyl)-AMP => AMP. N6-(1,2-Dicarboxyethyl)-AMP <=> Fumarate + AMP (R01083, EC 4.3.2.2). Catalysed by adenylosuccinate lyase: Adsl (135897023).
(3) AMP <=> ADP. ATP + AMP <=> 2 ADP (R00127, EC 2.7.4.3). Catalysed by adenylate kinase: Ak6 (135902837). Alternatively: Nucleoside triphosphate + AMP <=> NDP + ADP (R00333, EC 2.7.4.10). Catalysed by nucleoside-triphosphate--adenylate kinase: Ak3 (135898914).
(4) ADP <=> ATP. ATP + NDP <=> ADP + Nucleoside triphosphate (R00331, EC 2.7.4.6). Catalysed by nucleoside-diphosphate kinase: 135898127, nmdyn-D7, 135918310, nmdyn-D6.

Guanine ribonucleotide biosynthesis, IMP => GDP,GTP (module M00050, complete in this genome)
(1) IMP => Xanthosine 5'-phosphate. IMP + NAD+ + H2O <=> Xanthosine 5'-phosphate + NADH + H+ (R01130, EC 1.1.1.205). Catalysed by IMP dehydrogenase: 135915487, 135921268.
(2) Xanthosine 5'-phosphate => GMP. ATP + Xanthosine 5'-phosphate + Ammonia <=> AMP + Diphosphate + GMP (R01230, EC 6.3.5.2). Catalysed by GMP synthase (glutamine-hydrolysing): bur (135921086). Alternatively: ATP + Xanthosine 5'-phosphate + L-Glutamine + H2O <=> AMP + Diphosphate + GMP + L-Glutamate (R01231, EC 6.3.5.2). Catalysed by GMP synthase (glutamine-hydrolysing): bur.
(3) GMP <=> GDP. ATP + GMP <=> ADP + GDP (R00332, EC 2.7.4.8). Catalysed by guanylate kinase: 135915986.
(4) GDP <=> GTP. ATP + GDP <=> ADP + GTP (R00330, EC 2.7.4.6). Catalysed by nucleoside-diphosphate kinase: 135898127, nmdyn-D7, 135918310, nmdyn-D6.

Pyrimidine ribonucleotide biosynthesis, UMP => UDP/UTP,CDP/CTP (module M00052, complete in this genome)
(1) UMP <=> UDP. ATP + UMP <=> ADP + UDP (R00158, EC 2.7.4.14). Catalysed by UMP-CMP kinase: Cmpk (135897171).
(2) UDP <=> UTP. ATP + UDP <=> ADP + UTP (R00156, EC 2.7.4.6). Catalysed by nucleoside-diphosphate kinase: 135898127, nmdyn-D7, 135918310, nmdyn-D6.
(3) UTP => CTP. ATP + UTP + Ammonia <=> ADP + Orthophosphate + CTP (R00571, EC 6.3.4.2). Catalysed by CTP synthase: Ctps (135909269). Alternatively: ATP + UTP + L-Glutamine + H2O <=> ADP + Orthophosphate + CTP + L-Glutamate (R00573, EC 6.3.4.2). Catalysed by CTP synthase: Ctps.
(4) CTP <=> CDP. ATP + CDP <=> ADP + CTP (R00570, EC 2.7.4.6). Catalysed by nucleoside-diphosphate kinase: 135898127, nmdyn-D7, 135918310, nmdyn-D6.

Adenine ribonucleotide degradation, AMP => Urate (module M00958, partly present)
(1) AMP => IMP. AMP + H2O <=> IMP + Ammonia (R00181, EC 3.5.4.6). Catalysed by AMP deaminase: AMPdeam (135915788).
(2) IMP => Inosine. IMP + H2O <=> Inosine + Orthophosphate (R01126, EC 3.1.3.5). Catalysed by 5'-nucleotidase: 135903000, Nt5b (139054343); 5'-nucleotidase: 135899135, 135905456, 135905482, 135911276, 135911302, 135911305, 135912382, 135914802, 135921167, 135921169.
(3) From the substrate of step 1: AMP => Adenosine. AMP + H2O <=> Adenosine + Orthophosphate (R00183, EC 3.1.3.5). Catalysed by 5'-nucleotidase: 135903000, Nt5b; 5'-nucleotidase: 135899135, 135905456, 135905482, 135911276, 135911302, 135911305, 135912382, 135914802, 135921167, 135921169.
(4) Adenosine => Inosine. Adenosine + H2O <=> Inosine + Ammonia (R01560, EC 3.5.4.4). Catalysed by adenosine deaminase: 135898748, 135900696, 135905540, 135906094, 135912701, 135914309.
(5) Inosine <=> Hypoxanthine. Inosine + Orthophosphate <=> Hypoxanthine + alpha-D-Ribose 1-phosphate (R01863, EC 2.4.2.1). Catalysed by purine-nucleoside phosphorylase: 135915998.
(6) Hypoxanthine => Xanthine. Reaction R01768 or R01769. No gene is listed for this step.
(7) Xanthine => Urate. Reaction R02103 or R02107. No gene is listed for this step.

Guanine ribonucleotide degradation, GMP => Urate (module M00959, partly present)
(1) GMP => Guanosine. GMP + H2O <=> Guanosine + Orthophosphate (R01227, EC 3.1.3.5). Catalysed by 5'-nucleotidase: 135903000, Nt5b; 5'-nucleotidase: 135899135, 135905456, 135905482, 135911276, 135911302, 135911305, 135912382, 135914802, 135921167, 135921169.
(2) Guanosine <=> Guanine. Guanosine + Orthophosphate <=> Guanine + alpha-D-Ribose 1-phosphate (R02147, EC 2.4.2.1). Catalysed by purine-nucleoside phosphorylase: 135915998.
(3) Guanine => Xanthine. Reaction R01676. No gene is listed for this step.
(4) Xanthine => Urate. Reaction R02103 or R02107. No gene is listed for this step.

Further reactions
* Adenine <=> AMP. AMP + Diphosphate <=> Adenine + 5-Phospho-alpha-D-ribose 1-diphosphate (R00190, EC 2.4.2.7). Catalysed by adenine phosphoribosyltransferase: Aprt (139052951).
* Hypoxanthine => IMP. IMP + Diphosphate <=> Hypoxanthine + 5-Phospho-alpha-D-ribose 1-diphosphate (R01132, EC 2.4.2.8). Catalysed by hypoxanthine phosphoribosyltransferase: 135905027.
* GDP => GMP. GDP + H2O <=> GMP + Orthophosphate (R00328, EC 3.6.1.6). Catalysed by soluble calcium-activated nucleotidase 1: 139049044.
* GMP => IMP. IMP + Ammonia + NADP+ <=> GMP + NADPH + H+ (R01134, EC 1.7.1.7). Catalysed by GMP reductase: 139050281.
* dGMP => Deoxyguanosine. dGMP + H2O <=> Deoxyguanosine + Orthophosphate (R01968, EC 3.1.3.5, 3.1.3.89). Catalysed by 5'-nucleotidase: 135903000, Nt5b; 5'-deoxynucleotidase: 135905923; 5'-nucleotidase: 135899135, 135905456, 135905482, 135911276, 135911302, 135911305, 135912382, 135914802, 135921167, 135921169.
* Deoxyguanosine <=> Guanine. Deoxyguanosine + Orthophosphate <=> Guanine + 2-Deoxy-D-ribose 1-phosphate (R01969, EC 2.4.2.1). Catalysed by purine-nucleoside phosphorylase: 135915998.
* Guanine => GMP. GMP + Diphosphate <=> Guanine + 5-Phospho-alpha-D-ribose 1-diphosphate (R01229, EC 2.4.2.8). Catalysed by hypoxanthine phosphoribosyltransferase: 135905027.
* dGMP <=> dGDP. ATP + dGMP <=> ADP + dGDP (R02090, EC 2.7.4.8). Catalysed by guanylate kinase: 135915986.
* UMP => Uridine. UMP + H2O <=> Uridine + Orthophosphate (R00963, EC 3.1.3.5). Catalysed by 5'-nucleotidase: 135903000, Nt5b; 5'-nucleotidase: 135899135, 135905456, 135905482, 135911276, 135911302, 135911305, 135912382, 135914802, 135921167, 135921169.
* Uridine => UMP. ATP + Uridine <=> ADP + UMP (R00964, EC 2.7.1.48). Catalysed by uridine kinase: l(2)k01209 (135907774).
* Uridine => UMP. GTP + Uridine <=> GDP + UMP (R00968, EC 2.7.1.48). Catalysed by uridine kinase: l(2)k01209.
* Uridine <=> Uracil. Uridine + Orthophosphate <=> Uracil + alpha-D-Ribose 1-phosphate (R01876, EC 2.4.2.3). Catalysed by uridine phosphorylase: 135903827, 135908616, 139048908.
* CMP => Cytidine. CMP + H2O <=> Cytidine + Orthophosphate (R00511, EC 3.1.3.5, 3.1.3.91). Catalysed by 5'-nucleotidase: 135903000, Nt5b; 5'-nucleotidase: 135899135, 135905456, 135905482, 135911276, 135911302, 135911305, 135912382, 135914802, 135921167, 135921169; 7-methylguanosine nucleotidase: cN-IIIB (135900824).
* Cytidine => CMP. ATP + Cytidine <=> ADP + CMP (R00513, EC 2.7.1.48). Catalysed by uridine kinase: l(2)k01209.
* CMP <=> CDP. ATP + CMP <=> ADP + CDP (R00512, EC 2.7.4.14). Catalysed by UMP-CMP kinase: Cmpk.
* Cytidine => CMP. GTP + Cytidine <=> GDP + CMP (R00517, EC 2.7.1.48). Catalysed by uridine kinase: l(2)k01209.
* Cytidine => Uridine. Cytidine + H2O <=> Uridine + Ammonia (R01878, EC 3.5.4.5). Catalysed by cytidine deaminase: 135904563.
* dCTP => dCMP. dCTP + H2O <=> dCMP + Diphosphate (R01668, EC 3.6.1.12). Catalysed by dCTP diphosphatase: 135918802.
* dCMP => dUMP. dCMP + H2O <=> dUMP + Ammonia (R01663, EC 3.5.4.12). Catalysed by dCMP deaminase: 135900753.
* dUMP => dUDP. ATP + dUMP <=> ADP + dUDP (R02098, EC 2.7.4.9). Catalysed by dTMP kinase: 135899613.
* dUMP => Deoxyuridine. dUMP + H2O <=> Deoxyuridine + Orthophosphate (R02102, EC 3.1.3.5, 3.1.3.89). Catalysed by 5'-nucleotidase: 135903000, Nt5b; 5'-deoxynucleotidase: 135905923; 5'-nucleotidase: 135899135, 135905456, 135905482, 135911276, 135911302, 135911305, 135912382, 135914802, 135921167, 135921169.
* Deoxyuridine => dUMP. ATP + Deoxyuridine <=> ADP + dUMP (R02099, EC 2.7.1.21). Catalysed by thymidine kinase: 135921889, dnk (139052824).
* dCMP => Deoxycytidine. dCMP + H2O <=> Deoxycytidine + Orthophosphate (R01664, EC 3.1.3.5, 3.1.3.89). Catalysed by 5'-nucleotidase: 135903000, Nt5b; 5'-deoxynucleotidase: 135905923; 5'-nucleotidase: 135899135, 135905456, 135905482, 135911276, 135911302, 135911305, 135912382, 135914802, 135921167, 135921169.
* dCMP <=> dCDP. ATP + dCMP <=> ADP + dCDP (R01665, EC 2.7.4.14). Catalysed by UMP-CMP kinase: Cmpk.
* Deoxycytidine => Deoxyuridine. Deoxycytidine + H2O <=> Deoxyuridine + Ammonia (R02485, EC 3.5.4.5). Catalysed by cytidine deaminase: 135904563.
* dTMP => Thymidine. dTMP + H2O <=> Thymidine + Orthophosphate (R01569, EC 3.1.3.5, 3.1.3.89). Catalysed by 5'-nucleotidase: 135903000, Nt5b; 5'-deoxynucleotidase: 135905923; 5'-nucleotidase: 135899135, 135905456, 135905482, 135911276, 135911302, 135911305, 135912382, 135914802, 135921167, 135921169.
* Thymidine => dTMP. ATP + Thymidine <=> ADP + dTMP (R01567, EC 2.7.1.21). Catalysed by thymidine kinase: 135921889, dnk.
* dTTP => dTMP. dTTP + H2O <=> dTMP + Diphosphate (R11323, EC 3.6.1.9). Catalysed by ectonucleotide pyrophosphatase/phosphodiesterase family member 1/3: 139060760.
* Adenosine <=> AMP. ATP + Adenosine <=> ADP + AMP (R00185, EC 2.7.1.20). Catalysed by adenosine kinase: Adk2 (135903967).
* Adenosine <=> Adenine. Adenosine + Orthophosphate <=> Adenine + alpha-D-Ribose 1-phosphate (R01561, EC 2.4.2.1). Catalysed by purine-nucleoside phosphorylase: 135915998.
* Xanthine => Xanthosine 5'-phosphate. Xanthosine 5'-phosphate + Diphosphate <=> Xanthine + 5-Phospho-alpha-D-ribose 1-diphosphate (R02142, EC 2.4.2.8). Catalysed by hypoxanthine phosphoribosyltransferase: 135905027.
* Xanthosine 5'-phosphate => Xanthosine. Xanthosine 5'-phosphate + H2O <=> Xanthosine + Orthophosphate (R02719, EC 3.1.3.5). Catalysed by 5'-nucleotidase: 135903000, Nt5b; 5'-nucleotidase: 135899135, 135905456, 135905482, 135911276, 135911302, 135911305, 135912382, 135914802, 135921167, 135921169.
* Xanthosine <=> Xanthine. Xanthosine + Orthophosphate <=> Xanthine + alpha-D-Ribose 1-phosphate (R02297, EC 2.4.2.1). Catalysed by purine-nucleoside phosphorylase: 135915998.
* ATP => ADP. ATP + H2O <=> ADP + Orthophosphate (R00086, EC 3.6.1.15, 3.6.1.-). Catalysed by adenosinetriphosphatase: NTPase (135907894); nucleoside-triphosphatase: 135900040.
* ATP => AMP. ATP + H2O <=> AMP + Diphosphate (R00087, EC 3.6.1.9). Catalysed by ectonucleotide pyrophosphatase/phosphodiesterase family member 1/3: 139060760.
* GTP => GMP. GTP + H2O <=> GMP + Diphosphate (R00426, EC 3.6.1.9). Catalysed by ectonucleotide pyrophosphatase/phosphodiesterase family member 1/3: 139060760.
* UTP => UMP. UTP + H2O <=> UMP + Diphosphate (R00662, EC 3.6.1.9). Catalysed by ectonucleotide pyrophosphatase/phosphodiesterase family member 1/3: 139060760.
* CTP => CMP. CTP + H2O <=> CMP + Diphosphate (R00515, EC 3.6.1.9). Catalysed by ectonucleotide pyrophosphatase/phosphodiesterase family member 1/3: 139060760.
* XTP => Xanthosine 5'-phosphate. XTP + H2O <=> Xanthosine 5'-phosphate + Diphosphate (R02720, EC 3.6.1.66). Catalysed by XTP/dITP diphosphohydrolase: 135912160.
* dIDP <=> dITP. ATP + dIDP <=> ADP + dITP (R03530, EC 2.7.4.6). Catalysed by nucleoside-diphosphate kinase: 135898127, nmdyn-D7, 135918310, nmdyn-D6.
* dITP => 2'-Deoxyinosine 5'-phosphate. dITP + H2O <=> 2'-Deoxyinosine 5'-phosphate + Diphosphate (R03531, EC 3.6.1.66). Catalysed by XTP/dITP diphosphohydrolase: 135912160.
* 2'-Deoxyinosine 5'-phosphate => Deoxyinosine. 2'-Deoxyinosine 5'-phosphate + H2O <=> Deoxyinosine + Orthophosphate (R12958, EC 3.1.3.5, 3.1.3.89). Catalysed by 5'-nucleotidase: 135903000, Nt5b; 5'-deoxynucleotidase: 135905923; 5'-nucleotidase: 135899135, 135905456, 135905482, 135911276, 135911302, 135911305, 135912382, 135914802, 135921167, 135921169.
* Deoxyinosine <=> Hypoxanthine. Deoxyinosine + Orthophosphate <=> Hypoxanthine + 2-Deoxy-D-ribose 1-phosphate (R02748, EC 2.4.2.1). Catalysed by purine-nucleoside phosphorylase: 135915998.
* dIDP => 2'-Deoxyinosine 5'-phosphate. dIDP + H2O <=> 2'-Deoxyinosine 5'-phosphate + Orthophosphate (R10235, EC 3.6.1.64). Catalysed by U8 snoRNA-decapping enzyme: 135918040.
* IDP <=> ITP. ATP + IDP <=> ADP + ITP (R00722, EC 2.7.4.6). Catalysed by nucleoside-diphosphate kinase: 135898127, nmdyn-D7, 135918310, nmdyn-D6.
* IDP => IMP. IDP + H2O <=> IMP + Orthophosphate (R00961, EC 3.6.1.6, 3.6.1.64). Catalysed by soluble calcium-activated nucleotidase 1: 139049044; U8 snoRNA-decapping enzyme: 135918040.
* dAMP <=> dADP. ATP + dAMP <=> ADP + dADP (R01547, EC 2.7.4.3). Catalysed by adenylate kinase: Ak6.
* dAMP => Deoxyadenosine. dAMP + H2O <=> Deoxyadenosine + Orthophosphate (R02088, EC 3.1.3.5, 3.1.3.89). Catalysed by 5'-nucleotidase: 135903000, Nt5b; 5'-deoxynucleotidase: 135905923; 5'-nucleotidase: 135899135, 135905456, 135905482, 135911276, 135911302, 135911305, 135912382, 135914802, 135921167, 135921169.
* Deoxyadenosine => Deoxyinosine. Deoxyadenosine + H2O <=> Deoxyinosine + Ammonia (R02556, EC 3.5.4.4). Catalysed by adenosine deaminase: 135898748, 135900696, 135905540, 135906094, 135912701, 135914309.
* Deoxyadenosine <=> Adenine. Deoxyadenosine + Orthophosphate <=> Adenine + 2-Deoxy-D-ribose 1-phosphate (R02557, EC 2.4.2.1). Catalysed by purine-nucleoside phosphorylase: 135915998.

Modules complete in this genome
* Adenine ribonucleotide biosynthesis, IMP => ADP,ATP (M00049)
* Guanine ribonucleotide biosynthesis, IMP => GDP,GTP (M00050)
* Pyrimidine ribonucleotide biosynthesis, UMP => UDP/UTP,CDP/CTP (M00052)
* Deoxyribonucleotide biosynthesis, ADP/GDP/CDP/UDP => dATP/dGTP/dCTP/dUTP (M00053)
* Pyrimidine deoxyribonucleotide biosynthesis, UDP => dTTP (M00938)
